One subsystem of Lactobacillus helveticus CIRM-BIA 104 (Tjmoutinho/Lactobacillus), a genome-scale metabolic model of Lactobacillus helveticus: 7 reactions and 6 genes.
The model file names no subsystems; reactions are grouped by the subsystem or pathway that their identifiers have in BiGG, VMH, KEGG or MetaCyc, so a group may be only a fragment of its pathway.

1. maltose glucohydrolase, EC 3.2.1.20
   H2O + Maltose → 2 D-Glucose  (cytosol)
   Genes: 1226333_._3_._peg_._2173 or 1226333_._3_._peg_._405

2. cellobiose glucohydrolase, EC 3.2.1.21
   H2O + CELB → 2 beta-D-Glucose  (cytosol)
   Genes: 1226333_._3_._peg_._1966

3. Maltose-6'-phosphate 6-phosphoglucohydrolase, EC 3.2.1.122
   H2O + maltose-6-phosphate → D-Glucose + D-glucose-6-phosphate  (cytosol)
   Genes: 1226333_._3_._peg_._1773

4. cellobiose glucohydrolase, EC 3.2.1.21, 3.2.1.74
   H2O + CELB → 2 D-Glucose  (cytosol)
   Genes: 1226333_._3_._peg_._1966

5. sucrose:phosphate alpha-D-glucosyltransferase, EC 2.4.1.7
   Phosphate + Sucrose → D-Fructose + Glucose-1-phosphate  (cytosol)

6. ATP:alpha-D-glucose-1-phosphate adenylyltransferase, EC 2.7.7.27
   ATP + Glucose-1-phosphate ⇌ PPi + ADPglucose  (cytosol)
   Genes: 1226333_._3_._peg_._2083

7. 3-phospho-D-glyceroyl-phosphate:alpha-D-glucose-1-phosphate 6-phosphotransferase, EC 2.7.1.106
   H+ + Glucose-1-phosphate + 1,3-Bisphospho-D-glycerate ⇌ 3-Phosphoglycerate + alpha-D-glucose-1,6-biphosphate  (cytosol)
   Genes: 1226333_._3_._peg_._521

Genes: 1226333_._3_._peg_._2173, 1226333_._3_._peg_._405, 1226333_._3_._peg_._2083, 1226333_._3_._peg_._1966, 1226333_._3_._peg_._521, 1226333_._3_._peg_._1773

Subsystem: Starch and sucrose metabolism